Cardiolipin Biosynthesis CL(18:2(9Z,12Z)/14:0/14:0/18:4(6Z,9Z,12Z,15Z)) (SMP0216632)

Organism: Homo sapiens
Category: Metabolite Pathway / Metabolic

Summary:
Cardiolipin (CL) is an important component of the inner mitochondrial membrane where it constitutes about 20% of the total lipid composition. It is essential for the optimal function of numerous enzymes that are involved in mitochondrial energy metabolism (Wikipedia). Cardiolipin biosynthesis occurs mainly in the mitochondria, but there also exists an alternative synthesis route for CDP-diacylglycerol that takes place in the endoplasmic reticulum. This second route may supplement this pathway. All membrane-localized enzymes are coloured dark green in the image. First, dihydroxyacetone phosphate (or glycerone phosphate) from glycolysis is used by the cytosolic enzyme glycerol-3-phosphate dehydrogenase [NAD(+)] to synthesize sn-glycerol 3-phosphate. Second, the mitochondrial outer membrane enzyme glycerol-3-phosphate acyltransferase esterifies an acyl-group to the sn-1 position of sn-glycerol 3-phosphate to form 1-acyl-sn-glycerol 3-phosphate (lysophosphatidic acid or LPA). Third, the enzyme 1-acyl-sn-glycerol-3-phosphate acyltransferase converts LPA into phosphatidic acid (PA or 1,2-diacyl-sn-glycerol 3-phosphate) by esterifying an acyl-group to the sn-2 position of the glycerol backbone. PA is then transferred to the inner mitochondrial membrane to continue cardiolipin synthesis. Fourth, magnesium-dependent phosphatidate cytidylyltransferase catalyzes the conversion of PA into CDP-diacylglycerol. Fifth, CDP-diacylglycerol--glycerol-3-phosphate 3-phosphatidyltransferase synthesizes phosphatidylglycerophosphate (PGP). Sixth, phosphatidylglycerophosphatase and protein-tyrosine phosphatase dephosphorylates PGP to form phosphatidylglycerol (PG). Last, cardiolipin synthase catalyzes the synthesis of cardiolipin by transferring a phosphatidyl group from a second CDP-diacylglycerol to PG. It requires a divalent metal cation cofactor.

References:
PMID 16678169, PMID 21173190, PMID 22409430, PMID 16460752, PMID 24549054, PMID 7772607, PMID 14702039, PMID 17974005